Pathway: Ubiquinone and other terpenoid-quinone biosynthesis - Klebsiella pneumoniae subsp. pneumoniae HS11286
KEGG pathway kpm00130
Organism: Klebsiella pneumoniae subsp. pneumoniae HS11286 (Prokaryotes > Bacteria > Enterobacteria > Klebsiella)
Projected from a reference pathway through KEGG orthologs, so not all of it need apply to this organism.
Class: Metabolism > Metabolism of cofactors and vitamins

Ubiquinone (UQ), also called coenzyme Q, and plastoquinone (PQ) are electron carriers in oxidative phosphorylation and photosynthesis, respectively. The quinoid nucleus of ubiquinone is derived from the shikimate pathway; 4-hydroxybenzoate is directly formed from chorismate in bacteria, while it can be formed from either chorismate or tyrosine in yeast. The following biosynthesis of terpenoid moiety involves reactions of prenylation, decarboxylation, and three hydroxylations alternating with three methylations. The order of these reactions are somewhat different between bacteria and yeast. Phylloquinone (vitamin K1), menaquinone (vitamin K2), and tocopherol (vitamin E) are fat-soluble vitamins. Phylloquinone is a compound present in all photosynthetic plants serving as a cofactor for photosystem I-mediated electron transport. Menaquinone is an obligatory component of the electron-transfer pathway in bacteria.

[Menaquinone biosynthesis, chorismate (+ polyprenyl-PP) => menaquinol (module M00116, complete in this genome)]
1. Chorismate <=> Isochorismate (R01717, EC 5.4.4.2). Catalysed by isochorismate synthase: KPHS_14460; menaquinone-specific isochorismate synthase: KPHS_37300.
2. Isochorismate => 2-Succinyl-5-enolpyruvyl-6-hydroxy-3-cyclohexene-1-carboxylate. Isochorismate + 2-Oxoglutarate <=> 2-Succinyl-5-enolpyruvyl-6-hydroxy-3-cyclohexene-1-carboxylate + CO2 (R08165, EC 2.2.1.9). Catalysed by 2-succinyl-5-enolpyruvyl-6-hydroxy-3-cyclohexene-1-carboxylate synthase: KPHS_37290.
3. 2-Succinyl-5-enolpyruvyl-6-hydroxy-3-cyclohexene-1-carboxylate => (1R,6R)-6-Hydroxy-2-succinylcyclohexa-2,4-diene-1-carboxylate. 2-Succinyl-5-enolpyruvyl-6-hydroxy-3-cyclohexene-1-carboxylate <=> (1R,6R)-6-Hydroxy-2-succinylcyclohexa-2,4-diene-1-carboxylate + Pyruvate (R08166, EC 4.2.99.20). Catalysed by 2-succinyl-6-hydroxy-2,4-cyclohexadiene-1-carboxylate synthase: KPHS_37280.
4. (1R,6R)-6-Hydroxy-2-succinylcyclohexa-2,4-diene-1-carboxylate => 2-Succinylbenzoate. 2-Succinylbenzoate + H2O <=> (1R,6R)-6-Hydroxy-2-succinylcyclohexa-2,4-diene-1-carboxylate (R04031, EC 4.2.1.113). Catalysed by o-succinylbenzoate synthase: KPHS_37260.
5. 2-Succinylbenzoate => 2-Succinylbenzoyl-CoA. ATP + 2-Succinylbenzoate + CoA <=> AMP + Diphosphate + 2-Succinylbenzoyl-CoA (R04030, EC 6.2.1.26). Catalysed by o-succinylbenzoate---CoA ligase: KPHS_37250.
6. 2-Succinylbenzoyl-CoA <=> 1,4-Dihydroxy-2-naphthoyl-CoA. 2-Succinylbenzoyl-CoA <=> 1,4-Dihydroxy-2-naphthoyl-CoA + H2O (R07263, EC 4.1.3.36). Catalysed by naphthoate synthase: KPHS_37270.
7. 1,4-Dihydroxy-2-naphthoyl-CoA => 1,4-Dihydroxy-2-naphthoate. 1,4-Dihydroxy-2-naphthoyl-CoA + H2O <=> 1,4-Dihydroxy-2-naphthoate + CoA (R07262, EC 3.1.2.28). Catalysed by 1,4-dihydroxy-2-naphthoyl-CoA hydrolase: KPHS_31480.
8. 1,4-Dihydroxy-2-naphthoate + all-trans-Polyprenyl diphosphate => Demethylmenaquinol. all-trans-Polyprenyl diphosphate + 1,4-Dihydroxy-2-naphthoate <=> Demethylmenaquinol + Diphosphate + CO2 (R10757, EC 2.5.1.74). Catalysed by 1,4-dihydroxy-2-naphthoate polyprenyltransferase: KPHS_00770.
9. Demethylmenaquinol => Menaquinol. Demethylmenaquinol + S-Adenosyl-L-methionine <=> Menaquinol + S-Adenosyl-L-homocysteine (R09736, EC 2.1.1.163). Catalysed by demethylmenaquinone methyltransferase / 2-methoxy-6-polyprenyl-1,4-benzoquinol methylase: KPHS_01740.

[Ubiquinone biosynthesis, prokaryotes, chorismate (+ polyprenyl-PP) => ubiquinol (module M00117, complete in this genome)]
1. Chorismate <=> 4-Hydroxybenzoate. 4-Hydroxybenzoate + Pyruvate <=> Chorismate (R01302, EC 4.1.3.40). Catalysed by chorismate lyase: KPHS_02620.
2. 4-Hydroxybenzoate + all-trans-Polyprenyl diphosphate => 4-Hydroxy-3-polyprenylbenzoate. all-trans-Polyprenyl diphosphate + 4-Hydroxybenzoate <=> 4-Hydroxy-3-polyprenylbenzoate + Diphosphate (R05000, EC 2.5.1.39). Catalysed by 4-hydroxybenzoate polyprenyltransferase: KPHS_02630.
3. 4-Hydroxy-3-polyprenylbenzoate => 2-Polyprenylphenol. 2-Polyprenylphenol + CO2 <=> 4-Hydroxy-3-polyprenylbenzoate (R04985, EC 4.1.1.98). Catalysed by 4-hydroxy-3-polyprenylbenzoate decarboxylase: KPHS_01830; flavin prenyltransferase: KPHS_37700, KPHS_41730.
4. 2-Polyprenylphenol => 2-Polyprenyl-6-hydroxyphenol. 2-Polyprenylphenol + NADPH + H+ + Oxygen <=> 2-Polyprenyl-6-hydroxyphenol + NADP+ + H2O (R08768, EC 1.14.13.240). Catalysed by 2-polyprenylphenol 6-hydroxylase: KPHS_44070.
5. 2-Polyprenyl-6-hydroxyphenol => 2-Polyprenyl-6-methoxyphenol. 2-Polyprenyl-6-hydroxyphenol + S-Adenosyl-L-methionine <=> 2-Polyprenyl-6-methoxyphenol + S-Adenosyl-L-homocysteine (R08769, EC 2.1.1.222). Catalysed by 2-polyprenyl-6-hydroxyphenyl methylase / 3-demethylubiquinone-9 3-methyltransferase: KPHS_37070.
6. 2-Polyprenyl-6-methoxyphenol => 2-Methoxy-6-all-trans-polyprenyl-1,4-benzoquinol. 2-Polyprenyl-6-methoxyphenol + Oxygen <=> 2-Methoxy-6-all-trans-polyprenyl-1,4-benzoquinol + H2O (R12658, EC 1.14.13.-). Catalysed by 2-octaprenyl-6-methoxyphenol hydroxylase: KPHS_44080.
7. 2-Methoxy-6-all-trans-polyprenyl-1,4-benzoquinol => 5-Methoxy-2-methyl-3-(all-trans-polyprenyl)benzene-1,4-diol. S-Adenosyl-L-methionine + 2-Methoxy-6-all-trans-polyprenyl-1,4-benzoquinol <=> S-Adenosyl-L-homocysteine + 5-Methoxy-2-methyl-3-(all-trans-polyprenyl)benzene-1,4-diol (R09737, EC 2.1.1.201). Catalysed by demethylmenaquinone methyltransferase / 2-methoxy-6-polyprenyl-1,4-benzoquinol methylase: KPHS_01740.
8. 5-Methoxy-2-methyl-3-(all-trans-polyprenyl)benzene-1,4-diol => 3-Demethylubiquinol. 5-Methoxy-2-methyl-3-(all-trans-polyprenyl)benzene-1,4-diol + Reduced acceptor + Oxygen <=> 3-Demethylubiquinol + Acceptor + H2O (R12067, EC 1.14.99.60). Catalysed by 3-demethoxyubiquinol 3-hydroxylase: KPHS_15270.
9. 3-Demethylubiquinol => Ubiquinol. S-Adenosyl-L-methionine + 3-Demethylubiquinol <=> S-Adenosyl-L-homocysteine + Ubiquinol (R12657, EC 2.1.1.64). Catalysed by 2-polyprenyl-6-hydroxyphenyl methylase / 3-demethylubiquinone-9 3-methyltransferase: KPHS_37070.

[Ubiquinone biosynthesis, O2-independent, prokaryotes, chorismate (+ polyprenyl-PP) => ubiquinol (module M00989, complete in this genome)]
1. Chorismate <=> 4-Hydroxybenzoate. Reaction R01302 (KPHS_02620), as in step 1 of module M00117.
2. 4-Hydroxybenzoate + all-trans-Polyprenyl diphosphate => 4-Hydroxy-3-polyprenylbenzoate. Reaction R05000 (KPHS_02630), as in step 2 of module M00117.
3. 4-Hydroxy-3-polyprenylbenzoate => 2-Polyprenylphenol. Reaction R04985 (KPHS_01830, KPHS_37700, KPHS_41730), as in step 3 of module M00117.
4. 2-Polyprenylphenol => 2-Polyprenyl-6-hydroxyphenol. 2-Polyprenylphenol + Prephenate + Acceptor <=> 2-Polyprenyl-6-hydroxyphenol + Phenylpyruvate + CO2 + Reduced acceptor (R13439, EC 1.97.1.15). Catalysed by 2-(all-trans-polyprenyl)phenol 6-hydroxylase (prephenate) UbiU: KPHS_47030; 2-(all-trans-polyprenyl)phenol 6-hydroxylase (prephenate) UbiV: KPHS_47040.
5. 2-Polyprenyl-6-hydroxyphenol => 2-Polyprenyl-6-methoxyphenol. Reaction R08769 (KPHS_37070), as in step 5 of module M00117.
6. 2-Polyprenyl-6-methoxyphenol => 2-Methoxy-6-all-trans-polyprenyl-1,4-benzoquinol. 2-Polyprenyl-6-methoxyphenol + Prephenate + Acceptor <=> 2-Methoxy-6-all-trans-polyprenyl-1,4-benzoquinol + Phenylpyruvate + CO2 + Reduced acceptor (R13440, EC 1.97.1.15). Catalysed by 2-(all-trans-polyprenyl)phenol 6-hydroxylase (prephenate) UbiU: KPHS_47030; 2-(all-trans-polyprenyl)phenol 6-hydroxylase (prephenate) UbiV: KPHS_47040.
7. 2-Methoxy-6-all-trans-polyprenyl-1,4-benzoquinol => 5-Methoxy-2-methyl-3-(all-trans-polyprenyl)benzene-1,4-diol. Reaction R09737 (KPHS_01740), as in step 7 of module M00117.
8. 5-Methoxy-2-methyl-3-(all-trans-polyprenyl)benzene-1,4-diol => 3-Demethylubiquinol. 5-Methoxy-2-methyl-3-(all-trans-polyprenyl)benzene-1,4-diol + Prephenate + Acceptor <=> 3-Demethylubiquinol + Phenylpyruvate + CO2 + Reduced acceptor (R13441, EC 1.97.1.15). Catalysed by 2-(all-trans-polyprenyl)phenol 6-hydroxylase (prephenate) UbiU: KPHS_47030; 2-(all-trans-polyprenyl)phenol 6-hydroxylase (prephenate) UbiV: KPHS_47040.
9. 3-Demethylubiquinol => Ubiquinol. Reaction R12657 (KPHS_37070), as in step 9 of module M00117.

[Further reactions]
- Phylloquinone => Phylloquinol. Phylloquinone + NADH + H+ <=> Phylloquinol + NAD+ (R03816, EC 1.6.5.2). Catalysed by NAD(P)H dehydrogenase (quinone): KPHS_06010; NAD(P)H dehydrogenase (quinone): KPHS_19040; NAD(P)H dehydrogenase (quinone): KPHS_04500.
- Links 2-Polyprenyl-3-methyl-6-methoxy-1,4-benzoquinone and 2-Polyprenyl-3-methyl-5-hydroxy-6-methoxy-1,4-benzoquinone. 2-Polyprenyl-3-methyl-6-methoxy-1,4-benzoquinone + Reduced acceptor + Oxygen <=> 2-Polyprenyl-3-methyl-5-hydroxy-6-methoxy-1,4-benzoquinone + Acceptor + H2O (R08775, EC 1.14.13.-). Catalysed by 3-demethoxyubiquinol 3-hydroxylase: KPHS_15270.
- Menaquinone => Menaquinol. Menaquinone + H+ + NADH <=> Menaquinol + NAD+ (R02964, EC 1.6.5.2). Catalysed by NAD(P)H dehydrogenase (quinone): KPHS_06010; NAD(P)H dehydrogenase (quinone): KPHS_19040; NAD(P)H dehydrogenase (quinone): KPHS_04500.
- 2-Polyprenyl-6-methoxyphenol + Oxygen <=> 2-Polyprenyl-6-methoxy-1,4-benzoquinone + H2O (R08773, EC 1.14.13.-). Catalysed by 2-octaprenyl-6-methoxyphenol hydroxylase: KPHS_44080.
- 2-Polyprenyl-6-methoxy-1,4-benzoquinone + S-Adenosyl-L-methionine <=> 2-Polyprenyl-3-methyl-6-methoxy-1,4-benzoquinone + S-Adenosyl-L-homocysteine (R08774). Catalysed by demethylmenaquinone methyltransferase / 2-methoxy-6-polyprenyl-1,4-benzoquinol methylase: KPHS_01740.

[Other genes on the map]
- KPHS_47020: hypothetical protein [K24843]

[Compounds on the reference map, across all species]
L-Tyrosine; 4-Hydroxybenzoate; p-Coumaroyl-CoA; Chorismate; Geranyl diphosphate; Geranylgeranyl diphosphate; Ubiquinol; Ubiquinone; trans-Cinnamate; Homogentisate; 4-Coumarate; Menaquinone; Isochorismate; 3-(4-Hydroxyphenyl)pyruvate; Phylloquinone; alpha-Tocopherol; gamma-Tocopherol; 2-Succinylbenzoate; 4-Hydroxybenzoyl-CoA; 2-Succinylbenzoyl-CoA; Phylloquinol; 1,4-Dihydroxy-2-naphthoate; (R)-3-(4-Hydroxyphenyl)lactate; 4-(beta-D-Glucosyloxy)benzoate; all-trans-Nonaprenyl diphosphate; Phytyl diphosphate; 2-Polyprenylphenol; (1R,6R)-6-Hydroxy-2-succinylcyclohexa-2,4-diene-1-carboxylate; Menaquinol; all-trans-Polyprenyl diphosphate; 4-Hydroxy-3-polyprenylbenzoate; Vitamin K1 epoxide; Spirodilactone; Geranylhydroquinone; 2-Phytyl-1,4-naphthoquinone; delta-Tocopherol; beta-Tocopherol; alpha-Tocotrienol; beta-Tocotrienol; gamma-Tocotrienol; delta-Tocotrienol; 1,4-Dihydroxy-2-naphthoyl-CoA; 2-Methyl-6-phytylquinol; 2,3-Dimethyl-5-phytylquinol; 2-Succinyl-5-enolpyruvyl-6-hydroxy-3-cyclohexene-1-carboxylate; Plastoquinol-9; Futalosine; Dehypoxanthine futalosine; Cyclic dehypoxanthine futalosine; 1,4-Dihydroxy-6-naphthoate; Shikonin; 2-Polyprenyl-6-hydroxyphenol; 2-Polyprenyl-6-methoxyphenol; 3,4-Dihydroxy-5-polyprenylbenzoate; 3-Methoxy-4-hydroxy-5-polyprenylbenzoate; 2-Polyprenyl-3-methyl-6-methoxy-1,4-benzoquinone; 2-Polyprenyl-3-methyl-5-hydroxy-6-methoxy-1,4-benzoquinone; 2-Methyl-6-solanyl-1,4-benzoquinol; Geranyl-hydroxybenzoate; 3''-Hydroxy-geranylhydroquinone; Deoxyshikonin; Dihydroechinofuran; Dihydroshikonofuran; Demethylmenaquinol; 2-Methoxy-6-all-trans-polyprenyl-1,4-benzoquinol; 5-Methoxy-2-methyl-3-(all-trans-polyprenyl)benzene-1,4-diol; 2,3-Epoxymenaquinone; 6-Geranylgeranyl-2-methylbenzene-1,4-diol; 6-Geranylgeranyl-2,3-dimethylbenzene-1,4-diol; 3-[(1-Carboxyvinyl)oxy]benzoate; 6-Amino-6-deoxyfutalosine; Demethylphylloquinol; 3-Demethylubiquinol; 2-Carboxy-1,4-naphthoquinone

[Modules complete in this genome]
- Menaquinone biosynthesis, chorismate (+ polyprenyl-PP) => menaquinol (M00116)
- Ubiquinone biosynthesis, prokaryotes, chorismate (+ polyprenyl-PP) => ubiquinol (M00117)
- Ubiquinone biosynthesis, O2-independent, prokaryotes, chorismate (+ polyprenyl-PP) => ubiquinol (M00989)

[Related pathways]
- Oxidative phosphorylation; Phenylalanine, tyrosine and tryptophan biosynthesis; Terpenoid backbone biosynthesis
